Pathway: Glycerophospholipid metabolism - Dolichospermum sp. UKL201
KEGG pathway doz00564
Organism: Dolichospermum sp. UKL201 (Prokaryotes > Bacteria > Cyanobacteriota > Dolichospermum)
Projected from a reference pathway through KEGG orthologs, so not all of it need apply to this organism.
Only part of this genome's gene assignments is listed here.
Class: Metabolism > Lipid metabolism

## Reactions
  Phosphatidate => CDP-diacylglycerol. CTP + Phosphatidate <=> Diphosphate + CDP-diacylglycerol (R01799, EC 2.7.7.41). Catalysed by phosphatidate cytidylyltransferase: HEP80_09270.
  1,2-Diacyl-sn-glycerol => Phosphatidate. ATP + 1,2-Diacyl-sn-glycerol <=> ADP + Phosphatidate (R02240, EC 2.7.1.107). Catalysed by diacylglycerol kinase (ATP): HEP80_06810.
  sn-Glycerol 3-phosphate <=> Glycerone phosphate. sn-Glycerol 3-phosphate + NAD+ <=> Glycerone phosphate + NADH + H+ (R00842, EC 1.1.1.94). Catalysed by glycerol-3-phosphate dehydrogenase (NAD(P)+): HEP80_16060.
  sn-Glycerol 3-phosphate <=> Glycerone phosphate. sn-Glycerol 3-phosphate + NADP+ <=> Glycerone phosphate + NADPH + H+ (R00844, EC 1.1.1.94). Catalysed by glycerol-3-phosphate dehydrogenase (NAD(P)+): HEP80_16060.
  sn-Glycerol 3-phosphate => 1-Acyl-sn-glycerol 3-phosphate. Acyl phosphate + sn-Glycerol 3-phosphate <=> 1-Acyl-sn-glycerol 3-phosphate + Orthophosphate (R12241, EC 2.3.1.275). Catalysed by acyl phosphate:glycerol-3-phosphate acyltransferase: plsY (HEP80_18275).
  CDP-diacylglycerol => Phosphatidylglycerophosphate. CDP-diacylglycerol + sn-Glycerol 3-phosphate <=> CMP + Phosphatidylglycerophosphate (R01801, EC 2.7.8.5). Catalysed by CDP-diacylglycerol---glycerol-3-phosphate 3-phosphatidyltransferase: pgsA (HEP80_07695).
